One subsystem of Path2Models BMID000000141918, a genome-scale metabolic model of Corynebacterium jeikeium (strain K411): 3 reactions and 5 genes.
The model assigns no subsystems; reactions are grouped by the KEGG pathway of their KEGG reaction, so a group may be only a fragment of its pathway. Arrows are two-way because the pipeline did not curate directions.

1. chorismate hydroxymutase, EC 5.4.4.2, 5.4.99.6
   chorismate(2-) <-> isochorismate(2-)  (intracellular)
   Genes: jk1285 or MetaCyc_GJ8V_1330_MONOMER

2. Isochorismate pyruvate-hydrolase, EC 3.3.2.1
   H2O + isochorismate(2-) <-> 2,3-dihydroxy-2,3-dihydrobenzoate + pyruvate  (intracellular)
   Genes: MetaCyc_GJ8V_1870_MONOMER

3. 2,3-dihydro-2,3-dihydroxybenzoate:NAD+ oxidoreductase, EC 1.3.1.28
   H(+) + NADH(2-) + 2,3-dihydroxybenzoate <-> 2,3-dihydroxy-2,3-dihydrobenzoate + NAD(+)  (intracellular)
   Genes: jk1819 or MetaCyc_GJ8V_1868_MONOMER

Genes: jk1285, MetaCyc_GJ8V_1330_MONOMER, jk1819, MetaCyc_GJ8V_1868_MONOMER, MetaCyc_GJ8V_1870_MONOMER

Subsystem: Biosynthesis of siderophore group nonribosomal peptides